# Biosynthesis of siderophore group nonribosomal peptides - Yersinia pseudotuberculosis PB1/+ (serotype 1B)
KEGG pathway ypb01053
Organism: Yersinia pseudotuberculosis PB1/+ (serotype 1B) (Prokaryotes > Bacteria > Enterobacteria > Yersinia)
Genes are placed on KEGG's reference pathway by orthology. The organism may not use every step.
Class: Metabolism > Metabolism of terpenoids and polyketides

Reactions
* Chorismate <=> Isochorismate (R01717, EC 5.4.4.2). Catalysed by menaquinone-specific isochorismate synthase: YPTS_2655.
* 2,3-Dihydroxybenzoate => Enterochelin. 6 ATP + 3 2,3-Dihydroxybenzoate + 3 L-Serine <=> Enterochelin + 6 AMP + 6 Diphosphate (R07644, EC 6.3.2.14). Catalysed by enterobactin synthetase component D / holo-[acyl-carrier protein] synthase: YPTS_1725.
* Isochorismate => Salicylate. Isochorismate <=> Salicylate + Pyruvate (R06602, EC 4.2.99.21). Catalysed by salicylate synthetase: YPTS_1718.

Other genes on the map
* YPTS_3434: amino acid adenylation domain protein [K12240; EC 6.2.1.69]
* YPTS_3432: thiazolinyl imide reductase [K12241]
* YPTS_1709: AMP-dependent synthetase and ligase [K04783; EC 6.3.2.-]
* YPTS_1713: amino acid adenylation domain protein [K04784]
* YPTS_1711: thiazolinyl imide reductase [K04785]
* YPTS_1712: Beta-ketoacyl synthase [K04786]
